One subsystem of mitoMAP (james-os/Metabolic-pipeline), a genome-scale metabolic model of Mus musculus: 5 reactions and 12 genes.

1. MDH (S)-Malate + NAD+ --> Oxaloacetate + NADH + H+, EC 1.1.1.299, 1.1.1.37
   (S)-Malate + NAD <-> H + NADH + Oxaloacetate  (cytosol)
   Genes: Mdh1 or ENSG00000014641

2. ASPTA L-Aspartate + 2-Oxoglutarate --> Oxaloacetate + L-Glutamate, EC 2.6.1.1
   2-Oxoglutarate + L-Aspartate <-> L-Glutamate + Oxaloacetate  (cytosol)
   Genes: Got1 or ENSG00000120053

3. ASPGLUmB mitoMap Glutamate/Aspartate Antiporter (AGC1) - glutamate (in) for aspartate (out)
   Proton Motive Force [cytosol] + L-Aspartate [mitochondrion] + L-Glutamate [cytosol] + H [cytosol] -> Proton Motive Force [mitochondrion] + L-Aspartate [cytosol] + L-Glutamate [mitochondrion] + H [mitochondrion]
   Genes: Slc25a12 or Slc25a13 or ENSG00000115840 or ENSG00000004864

4. ASPTAm L-Aspartate + 2-Oxoglutarate --> Oxaloacetate + L-Glutamate, EC 2.6.1.1
   2-Oxoglutarate + L-Aspartate <-> L-Glutamate + Oxaloacetate  (mitochondrion)
   Genes: Got2 or ENSG00000125166

5. AKGMALtm Malate - Oxoglutarate (OGC) Antiporter
   2-Oxoglutarate [mitochondrion] + (S)-Malate [cytosol] <-> 2-Oxoglutarate [cytosol] + (S)-Malate [mitochondrion]
   Genes: Slc25a11 or ENSG00000108528

Subsystem: Malate aspartate shuttle